A KEGG organism pathway
Organism: Escherichia coli O17:K52:H18 UMN026 (ExPEC) (Prokaryotes > Bacteria > Enterobacteria > Escherichia)
The steps and any description are KEGG's general ones. This genome's genes are matched to them by orthology.

## Genes
  gapC (ECUMN_1664): glyceraldehyde-3-phosphate dehydrogenase C [K00134; EC 1.2.1.12]
  gapA (ECUMN_2068): glyceraldehyde-3-phosphate dehydrogenase A [K00134; EC 1.2.1.12]
  prgI (ECUMN_3190): Type III secretion system needle protein [K03221]
  ECUMN_3189: conserved hypothetical protein, putative type III secretion apparatus protein [K22487]

Name of this pathway: Pathogenic Escherichia coli infection - Escherichia coli O17:K52:H18 UMN026 (ExPEC)
KEGG pathway eum05130
Class: Human Diseases > Infectious disease: bacterial
